De Novo Triacylglycerol Biosynthesis TG(18:1(11Z)/20:4(8Z,11Z,14Z,17Z)/22:1(13Z)) (SMP0090333, PW091353)

Organism: Rattus norvegicus
Category: Metabolic

Description
A triglyceride (TG, triacylglycerol, TAG, or triacylglyceride) is an ester derived from glycerol and three fatty acids. Triglycerides are the main constituents of body fat in humans and other animals, as well as vegetable fat. They are also present in the blood to enable the bidirectional transference of adipose fat and blood glucose from the liver, and are a major component of human skin oils (Wikipedia). De novo biosynthesis of triglycerides is also known as the phosphatidic acid pathway, and it is mainly associated with the liver and adipose tissue. All membrane-localized enzymes are coloured dark green in the image. First, dihydroxyacetone phosphate (or glycerone phosphate) from glycolysis is used by the cytosolic enzyme glycerol-3-phosphate dehydrogenase [NAD(+)] to synthesize sn-glycerol 3-phosphate. Second, the mitochondrial outer membrane enzyme glycerol-3-phosphate acyltransferase esterifies an acyl-group to the sn-1 position of sn-glycerol 3-phosphate to form 1-acyl-sn-glycerol 3-phosphate (lysophosphatidic acid or LPA). The next three steps are localized to the endoplasmic reticulum membrane. The enzyme 1-acyl-sn-glycerol-3-phosphate acyltransferase converts LPA into phosphatidic acid (1,2-diacyl-sn-glycerol 3-phosphate) by esterifying an acyl-group to the sn-2 position of the glycerol backbone. Next, magnesium-dependent phosphatidate phosphatase catalyzes the conversion of phosphatidic acid into diacylglycerol. Last, the enzyme diacylglycerol O-acyltransferase synthesizes triacylglycerol from diacylglycerol and a fatty acyl-CoA.

Proteins
Glycerol-3-phosphate dehydrogenase [NAD(+)] (Gpd1l, D3ZAP9); Glycerol-3-phosphate acyltransferase 2, mitochondrial (Gpat2, D3ZI76); 1-acylglycerol-3-phosphate O-acyltransferase 1; Lipin 2; Diacylglycerol O-acyltransferase 1 (Dgat1, Q9ERM3)

Metabolites
Coenzyme A; DG(18:1(11Z)/20:4(8Z,11Z,14Z,17Z)/0:0); Dihydroxyacetone phosphate; Eicosatetraenoyl-CoA; Erucoyl-CoA; Glycerol 3-phosphate; Hydrogen Ion; LPA(18:1(11Z)/0:0); NAD; NADH; PA(18:1(11Z)/20:4(8Z,11Z,14Z,17Z)); Phosphate; TG(18:1(11Z)/20:4(8Z,11Z,14Z,17Z)/22:1(13Z)); Water; cis-Vaccenoyl-CoA

Reactions
1. NADH + Dihydroxyacetone phosphate + Hydrogen Ion => NAD + Glycerol 3-phosphate; catalysed by Glycerol-3-phosphate dehydrogenase [NAD(+)], cytoplasmic (Gpd1l)
2. Glycerol 3-phosphate + cis-Vaccenoyl-CoA => Coenzyme A + LPA(18:1(11Z)/0:0); catalysed by Glycerol-3-phosphate acyltransferase 2, mitochondrial (Gpat2)
3. Transport: LPA(18:1(11Z)/0:0) [Mitochondrial Outer Membrane] => LPA(18:1(11Z)/0:0) [Endoplasmic Reticulum Membrane]
4. Eicosatetraenoyl-CoA + LPA(18:1(11Z)/0:0) => Coenzyme A + PA(18:1(11Z)/20:4(8Z,11Z,14Z,17Z)); catalysed by 1-acylglycerol-3-phosphate O-acyltransferase 1
5. Water + PA(18:1(11Z)/20:4(8Z,11Z,14Z,17Z)) => DG(18:1(11Z)/20:4(8Z,11Z,14Z,17Z)/0:0) + Phosphate; catalysed by Lipin 2
6. DG(18:1(11Z)/20:4(8Z,11Z,14Z,17Z)/0:0) + Erucoyl-CoA => Coenzyme A + TG(18:1(11Z)/20:4(8Z,11Z,14Z,17Z)/22:1(13Z)); catalysed by Diacylglycerol O-acyltransferase (Dgat1)

Linked pathways
Glycolysis via Dihydroxyacetone phosphate